One subsystem of PlantCoreMetabolism v2.0.0 (cropsinsilico/tissue-specific-FBA-models), a genome-scale metabolic model of an organism or community that the file does not name: 4 reactions.

1. ASPARTATEKIN-RXN:Aspartate kinase, EC 2.7.2.4
   0.1 H+ + 0.1 aATP + L-ASPARTATE + 0.9 ATP → 0.2 aADP + 0.8 ADP + L-BETA-ASPARTYL-P  (plastid)

2. ASPARTATE-SEMIALDEHYDE-DEHYDROGENASE-RXN:Aspartate-semialdehyde dehydrogenase, EC 1.2.1.11
   L-BETA-ASPARTYL-P + H+ + NADPH → NADP + L-ASPARTATE-SEMIALDEHYDE + Pi  (plastid)

3. HOMOSERDEHYDROG-RXN:Homoserine dehydrogenase, EC 1.1.1.3
   NADPH + H+ + L-ASPARTATE-SEMIALDEHYDE → NADP + HOMO-SER  (plastid)

4. HOMOSERDEHYDROG-RXN:Homoserine dehydrogenase, EC 1.1.1.3
   NADH + L-ASPARTATE-SEMIALDEHYDE + H+ → HOMO-SER + NAD  (plastid)

Subsystem: homoserinebiosynthesis